Fatty acid activation in an organism or community that the file does not name
Subsystem of SRR9220730.asm1 (Gibbons-Lab/2021_microbiome_course_data), a genome-scale metabolic model of an organism or community that the file does not name. It holds 7 reactions and 6 genes.
The model file names no subsystems; reactions are grouped by the subsystem or pathway that their identifiers have in BiGG, VMH, KEGG or MetaCyc, so a group may be only a fragment of its pathway.

1. Fatty acid  CoA ligase  hexadecanoate, EC 6.2.1.3
   ATP + Coenzyme A + Hexadecanoate (n-C16:0) -> AMP + Palmitoyl-CoA (n-C16:0CoA) + Diphosphate  (cytosol)
   Genes: k141_25_162 or k141_33_10 or k141_69_14 or k141_70_34 or k141_7_26

2. Fatty acid  CoA ligase  hexadecenoate
   ATP + Coenzyme A + Hexadecenoate (n-C16:1) -> AMP + Hexadecenoyl-CoA (n-C16:1CoA) + Diphosphate  (cytosol)
   Genes: k141_25_162 or k141_33_10 or k141_69_14 or k141_70_34 or k141_7_26

3. Fatty acid  CoA ligase  octadecanoate, EC 6.2.1.3
   ATP + Coenzyme A + Octadecanoate (n-C18:0) -> AMP + Diphosphate + Stearoyl-CoA (n-C18:0CoA)  (cytosol)
   Genes: k141_25_162 or k141_33_10 or k141_69_14 or k141_70_34 or k141_7_26

4. Fatty acid  CoA ligase  octadecenoate
   ATP + Coenzyme A + Octadecenoate (n-C18:1) -> AMP + Octadecenoyl-CoA (n-C18:1CoA) + Diphosphate  (cytosol)
   Genes: k141_25_162 or k141_32_6 or k141_33_10 or k141_69_14 or k141_70_34 or k141_7_26

5. Fatty-acid--CoA ligase
   ATP + Coenzyme A + Vaccenic acid -> AMP + Diphosphate + Vaccenyl coenzyme A  (cytosol)
   Genes: k141_25_162 or k141_33_10

6. Linoleic acid:CoA ligase (AMP-forming), EC 6.2.1.3
   ATP + Coenzyme A + Linoleic acid (all cis C18:2) n-6 -> AMP + Linoleic coenzyme A + Diphosphate  (cytosol)
   Genes: k141_25_162 or k141_33_10 or k141_69_14 or k141_70_34 or k141_7_26

7. Fatty-acid--CoA ligase (octanoate), EC 6.2.1.3
   ATP + Coenzyme A + Octanoate (n-C8:0) -> AMP + Octanoyl-CoA (n-C8:0CoA) + Diphosphate  (cytosol)
   Genes: k141_25_162 or k141_33_10 or k141_69_14 or k141_70_34 or k141_7_26